Bacterial chemotaxis - Anoxybacillus sp. B2M1
KEGG pathway anm02030
Organism: Anoxybacillus sp. B2M1 (Prokaryotes > Bacteria > Bacilli > Anoxybacillus)
The steps and any description are KEGG's general ones. This genome's genes are matched to them by orthology.
Class: Cellular Processes > Cell motility

Chemotaxis is the process by which cells sense chemical gradients in their environment and then move towards more favorable conditions. In chemotaxis, events at the receptors control autophosphorylation of the CheA histidine kinase, and the phosphohistidine is the substrate for the response regulator CheY, which catalyzes the transfer of the phosphoryl group to a conserved aspartate. The resulting CheY-P can interact with the switch mechanism in the motor. This interaction causes a change in behavior, such as in direction or speed of rotation of flagella.

## Interactions and regulation (reference wiring, genes placed by orthology)
Key: -> activation, -| inhibition, => induced expression, =| repressed expression, --- binding, -+- dissociation, ..> indirect effect, -/- lost interaction, ... state change.
GFC28_1214 [cheA] -> GFC28_1082 [cheY]/GFC28_1224 [cheY]; GFC28_1215 [cheB]; GFC28_1418 [cheV] (phosphorylation)
GFC28_1215 [cheB] -> GFC28_1055 [mcp] group (GFC28_1055 [mcp], GFC28_1122 [mcp], GFC28_1429 [mcp], GFC28_1542 [mcp], GFC28_2165 [mcp], GFC28_2812 [mcp], GFC28_3258 [mcp], GFC28_3706 [mcp], GFC28_405 [mcp], GFC28_715 [mcp]) (demethylation, inhibition)
GFC28_1055 [mcp] group -> the complex of GFC28_1213 [cheW]/GFC28_13 [cheW] + GFC28_1214 [cheA]
GFC28_1082 [cheY]/GFC28_1224 [cheY] ..> the complex of fliN + fliM + fliG
GFC28_1082 [cheY]/GFC28_1224 [cheY] -+- GFC28_1212 [cheC]
GFC28_1212 [cheC] --- GFC28_1211 [cheD]
GFC28_1211 [cheD] -> GFC28_1055 [mcp] group
the complex of fliN + fliM + fliG ..> the complex of GFC28_3635 [motA] + GFC28_3634 [motB]
GFC28_145 [cheR] -> GFC28_1055 [mcp] group (methylation, inhibition)
GFC28_1488 [cheX] -| GFC28_1082 [cheY]/GFC28_1224 [cheY] (dephosphorylation)
fliN -| GFC28_1082 [cheY]/GFC28_1224 [cheY] (dephosphorylation)
D-Ribose -> GFC28_271 [rbsB] group (GFC28_271 [rbsB], GFC28_2866 [rbsB], GFC28_953 [rbsB], GFC28_964 [rbsB])

## Genes
GFC28_1055: methyl-accepting chemotaxis (MCP) signaling domain protein [K03406]
GFC28_1122: methyl-accepting chemotaxis (MCP) signaling domain protein [K03406]
GFC28_1429: methyl-accepting chemotaxis (MCP) signaling domain protein [K03406]
GFC28_1542: methyl-accepting chemotaxis (MCP) signaling domain protein [K03406]
GFC28_2165: methyl-accepting chemotaxis (MCP) signaling domain protein [K03406]
GFC28_2812: methyl-accepting chemotaxis (MCP) signaling domain protein [K03406]
GFC28_3258: methyl-accepting chemotaxis (MCP) signaling domain protein [K03406]
GFC28_3706: methyl-accepting chemotaxis (MCP) signaling domain protein [K03406]
GFC28_405: methyl-accepting chemotaxis (MCP) signaling domain protein [K03406]
GFC28_715: methyl-accepting chemotaxis (MCP) signaling domain protein [K03406]
GFC28_271: periplasmic binding s and sugar binding domain of LacI family protein [K10439]
GFC28_2866: basic membrane family protein [K10439]
GFC28_953: periplasmic solute binding family protein [K10439]
GFC28_964: sugar ABC transporter [K10439]
GFC28_1214: cheW-like domain protein [K03407; EC 2.7.13.3]
GFC28_1213: cheW-like domain protein [K03408]
GFC28_13: cheW-like domain protein [K03408]
GFC28_1082: response regulator [K03413]
GFC28_1224: hypothetical protein [K03413]
GFC28_1212: cheC-like family protein [K03410]
GFC28_1488: chemotaxis phosphatase CheX family protein [K03409]
GFC28_1215: cheB methylesterase family protein [K03412; EC 3.1.1.61, 3.5.1.44]
GFC28_1418: response regulator [K03415]
GFC28_1211: cheD chemotactic sensory transduction family protein [K03411; EC 3.5.1.44]
GFC28_145: methyltransferase domain protein [K00575; EC 2.1.1.80]
fliG (GFC28_1236): flagellar motor switch protein FliG [K02410]
fliM (GFC28_1226): flagellar motor switch protein FliM [K02416]
fliN (GFC28_1225): flagellar motor switch protein FliN [K02417]
GFC28_3635: motA/TolQ/ExbB proton channel family protein [K02556]
GFC28_3634: membrane MotB of proton-channel complex MotA/MotB family protein [K02557]
